One subsystem of SRR9206443.asm1 (Gibbons-Lab/2021_microbiome_course_data), a genome-scale metabolic model of an organism or community that the file does not name: 54 reactions and 52 genes.
The model file names no subsystems; reactions are grouped by the subsystem or pathway that their identifiers have in BiGG, VMH, KEGG or MetaCyc, so a group may be only a fragment of its pathway.

reaction | equation | compartment | EC | gene rule | PMID
Calcium / sodium antiporter (1:1) | Calcium [cytosol] + Sodium [periplasm] ⇌ Calcium [periplasm] + Sodium [cytosol] | several | - | k141_190_5 | -
Copper (Cu+2) ABC transporter (periplasm) | ATP [cytosol] + Copper [cytosol] + H2O [cytosol] → ADP [cytosol] + Copper [periplasm] + H+ [cytosol] + Phosphate [cytosol] | several | 3.6.3.4 | k141_172_57 or k141_20_41 | -
23dhbsz3  Fe III import | 2-3-dihydroxybenzoylserine trimer-Fe-III [extracellular space] + H+ [periplasm] → 2-3-dihydroxybenzoylserine trimer-Fe-III [periplasm] + H+ [cytosol] | several | - | k141_158_43 | -
23dhbsz3 Fe III transport via ABC system periplasm | ATP [cytosol] + 2-3-dihydroxybenzoylserine trimer-Fe-III [periplasm] + H2O [cytosol] → ADP [cytosol] + 2-3-dihydroxybenzoylserine trimer-Fe-III [cytosol] + H+ [cytosol] + Phosphate [cytosol] | several | - | k141_168_26 and k141_180_7 | -
Fe3dhbzs3 Fe III reduction and offloading | FADH2 + 2 2-3-dihydroxybenzoylserine trimer-Fe-III → 2 2-3-dihydroxybenzoylserine trimer + FAD + 2 Fe2+ + 4 H+ | cytosol | - | - | -
23DHBS polymer hydrolase | 2-3-dihydroxybenzoylserine trimer + H2O → 2-3-dihydroxybenzoylserine dimer + 2,3-dihydroxybenzoylserine + H+ | cytosol | - | - | -
23DHBS polymer hydrolase | 2-3-dihydroxybenzoylserine dimer + H2O → 2 2,3-dihydroxybenzoylserine + H+ | cytosol | - | - | -
Iron (II) transport via ABC system (periplasm) | ATP [cytosol] + Fe2+ [periplasm] + H2O [cytosol] → ADP [cytosol] + Fe2+ [cytosol] + H+ [cytosol] + Phosphate [cytosol] | several | - | k141_194_50 or k141_24_125 | -
Iron (II) transport in via proton symport (periplasm) | Fe2+ [periplasm] + H+ [periplasm] → Fe2+ [cytosol] + H+ [cytosol] | several | - | k141_114_59 | -
Iron transport from ferric-dicitrate via ABC system (periplasm) | ATP [cytosol] + Fe(III)dicitrate [periplasm] + H2O [cytosol] → ADP [cytosol] + 2 Citrate [cytosol] + Iron (Fe3+) [cytosol] + H+ [cytosol] + Phosphate [cytosol] | several | - | k141_168_25 or (k141_118_32 and k141_168_26) or (k141_168_26 and k141_180_7) | -
Fe-enterobactin transport via ABC system (periplasm) | ATP [cytosol] + Fe-enterobactin [periplasm] + H2O [cytosol] → ADP [cytosol] + Fe-enterobactin [cytosol] + H+ [cytosol] + Phosphate [cytosol] | several | 3.6.3.34 | k141_168_26 and k141_180_7 | -
Fe-enterobactin reduction (Fe(III)-unloading) | FADH2 + 2 Fe-enterobactin → 2 Enterochelin + FAD + 2 Fe2+ + 2 H+ | cytosol | - | - | -
Enterochelin transport (secretion periplasm) | Enterochelin [periplasm] + H+ [periplasm] → Enterochelin [extracellular space] + H+ [cytosol] | several | - | - | -
Ferroxidase | 4 Fe2+ + 4 H+ + O2 → 4 Iron (Fe3+) + 2 H2O | periplasm | 1.16.3.1 | - | -
Iron (III) transport via ABC system (periplasm to cytoplasm) | ATP [cytosol] + Iron (Fe3+) [periplasm] + H2O [cytosol] → ADP [cytosol] + Iron (Fe3+) [cytosol] + H+ [cytosol] + Phosphate [cytosol] | several | 3.6.3.30 | k141_118_32 or k141_93_139 or (k141_118_32 and k141_71_4) | -
Mercury (Hg+2) ABC transporter (periplasm) | ATP [cytosol] + H2O [cytosol] + Mercury charged 2 [cytosol] → ADP [cytosol] + H+ [cytosol] + Mercury charged 2 [periplasm] + Phosphate [cytosol] | several | - | k141_172_57 | -
Magnesium (+2) transport in via diffusion | Magnesium [periplasm] → Magnesium [cytosol] | several | - | k141_131_19 or k141_164_45 | -
Magnesium (Mg+2) ABC transporter (ubtake, periplasm) | ATP [cytosol] + H2O [cytosol] + Magnesium [periplasm] → ADP [cytosol] + H+ [cytosol] + Magnesium [cytosol] + Phosphate [cytosol] | several | 3.6.3.2 | k141_11_26 or k141_93_52 or (k141_12_17 and k141_164_45) | -
Manganese Mn2 transport via ABC system periplasm | ATP [cytosol] + H2O [cytosol] + Manganese [periplasm] → ADP [cytosol] + H+ [cytosol] + Manganese [cytosol] + Phosphate [cytosol] | several | 3.6.3.35 | k141_107_52 or k141_184_20 or k141_194_50 or k141_29_9 | -
Sodium proton antiporter (H:NA is 2) (periplasm) | 2 H+ [periplasm] + Sodium [cytosol] → 2 H+ [cytosol] + Sodium [periplasm] | several | - | k141_114_52 | -
Sodium transport out via proton antiport (cytoplasm to periplasm) | H+ [periplasm] + Sodium [cytosol] → H+ [cytosol] + Sodium [periplasm] | several | - | k141_3_18 or k141_44_2 or k141_69_20 or k141_89_107 | -
Ammonia reversible transport (periplasm) | Ammonium [periplasm] ⇌ Ammonium [cytosol] | several | - | k141_135_7 (can also be spontaneous) | -
Nitrite transport in via proton symport, reversible (periplasm) | H+ [periplasm] + Nitrite [periplasm] → H+ [cytosol] + Nitrite [cytosol] | several | - | k141_176_36 | -
O2 transport via diffusion (periplasm) | O2 [periplasm] ⇌ O2 [cytosol] | several | - | none (spontaneous) | -
Phosphate reversible transport via symport (periplasm) | H+ [periplasm] + Phosphate [periplasm] → H+ [cytosol] + Phosphate [cytosol] | several | - | k141_109_28 | -
Phosphate export via facillated diffusion (periplasm) | Phosphate [cytosol] → Phosphate [periplasm] | several | - | k141_11_13 | -
Phosphate transport via ABC system (uptake, periplasm) | ATP [cytosol] + H2O [cytosol] + Phosphate [periplasm] → ADP [cytosol] + H+ [cytosol] + 2 Phosphate [cytosol] | several | 3.6.3.27 | k141_119_15 and k141_119_16 and k141_119_17 | -
Salmochelin S4 Fe III transport via ABC system periplasm | ATP [cytosol] + H2O [cytosol] + Salmochelin-S4-Fe-III [periplasm] → ADP [cytosol] + H+ [cytosol] + Phosphate [cytosol] + Salmochelin-S4-Fe-III [cytosol] | several | - | k141_168_26 and k141_180_7 | -
Salmochelin S4 Fe III reduction Fe III unloading | FADH2 + 2 Salmochelin-S4-Fe-III → FAD + 2 Fe2+ + 4 H+ + 2 Salmochelin-S4 | cytosol | - | - | -
Salmochelin S4 transport secretion periplasm | H+ [periplasm] + Salmochelin-S4 [periplasm] → H+ [cytosol] + Salmochelin-S4 [extracellular space] | several | - | - | -
Selenite transport via diffusion, cytosol | Selenite [extracellular space] ⇌ Selenite [cytosol] | several | - | - | -
Selenatenate transport via ABC system (periplasm) | ATP [cytosol] + H2O [cytosol] + Selenate [periplasm] → ADP [cytosol] + H+ [cytosol] + Phosphate [cytosol] + Selenate [cytosol] | several | - | k141_115_8 or k141_118_32 or k141_71_4 | -
SELt | Selenate [extracellular space] ⇌ Selenate [cytosol] | several | - | - | -
Selenate transport via proton symport (periplasm) | 2 H+ [periplasm] + Selenate [periplasm] → 2 H+ [cytosol] + Selenate [cytosol] | several | - | k141_71_4 | -
Selenite ABC transporter (periplasm) | ATP [cytosol] + H2O [cytosol] + Selenite [periplasm] → ADP [cytosol] + H+ [cytosol] + Phosphate [cytosol] + Selenite [cytosol] | several | - | k141_71_4 | -
Selenite transport via proton symport (periplasm) | H+ [periplasm] + Selenite [periplasm] → H+ [cytosol] + Selenite [cytosol] | several | - | k141_71_4 | -
Sulfate transport in via proton symport (periplasm to cytoplasm) | H+ [periplasm] + Sulfate [periplasm] → H+ [cytosol] + Sulfate [cytosol] | several | - | k141_50_15 | -
Sulfate transport via ABC system (periplasm) | ATP [cytosol] + H2O [cytosol] + Sulfate [periplasm] → ADP [cytosol] + H+ [cytosol] + Phosphate [cytosol] + Sulfate [cytosol] | several | 3.6.3.25 | k141_115_8 or k141_116_45 or k141_119_16 or k141_182_5 or k141_71_4 or (k141_116_45 and k141_119_16) | -
Thiosulfate transport via ABC system (periplasm) | ATP [cytosol] + H2O [cytosol] + Thiosulfate [periplasm] → ADP [cytosol] + H+ [cytosol] + Phosphate [cytosol] + Thiosulfate [cytosol] | several | 3.6.3.25 | k141_115_8 or k141_71_4 | -
Cadmium (Cd+2) ABC transporter (periplasm) | ATP [cytosol] + Cadmium [cytosol] + H2O [cytosol] → ADP [cytosol] + Cadmium [periplasm] + H+ [cytosol] + Phosphate [cytosol] | several | 3.6.3.3, 3.6.3.46 | k141_172_57 | -
Cadmium (+2) transport in via permease (no H+) | Cadmium [periplasm] → Cadmium [cytosol] | several | - | - | -
Chloride transport out via proton antiport (2:1) (periplasm) | 2 Chloride [cytosol] + H+ [periplasm] → 2 Chloride [periplasm] + H+ [cytosol] | several | - | k141_109_41 or k141_81_38 | -
Chloride ion transport in via diffusion (periplasm) | Chloride [periplasm] → Chloride [cytosol] | several | - | - | -
Cobalt (Co+2) ABC transporter (periplasm) | ATP [cytosol] + Co2+ [cytosol] + H2O [cytosol] → ADP [cytosol] + Co2+ [periplasm] + H+ [cytosol] + Phosphate [cytosol] | several | - | k141_118_32 or k141_172_57 | -
Cobalt transport in via permease (no H+) | Co2+ [periplasm] → Co2+ [cytosol] | several | - | k141_131_19 | -
Cobalt II transport via ABC system periplasm I | ATP [cytosol] + Co2+ [periplasm] + H2O [cytosol] → ADP [cytosol] + Co2+ [cytosol] + H+ [cytosol] + Phosphate [cytosol] | several | - | k141_118_32 or k141_69_29 | -
Potassium ABC transporter (periplasm) | ATP [cytosol] + H2O [cytosol] + Potassium [periplasm] → ADP [cytosol] + H+ [cytosol] + Potassium [cytosol] + Phosphate [cytosol] | several | 3.6.3.10, 3.6.3.12 | (k141_5_16 and k141_5_17) or (k141_5_15 and k141_5_16 and k141_5_17) or (k141_5_13 and k141_5_15 and k141_5_16 and k141_5_17) | -
Potassium transport out via proton antiport (periplasm) | H+ [periplasm] + Potassium [cytosol] → H+ [cytosol] + Potassium [periplasm] | several | - | k141_164_25 or k141_3_18 or k141_60_20 | -
Potassium transport in via proton symport (periplasm) | H+ [periplasm] + Potassium [periplasm] → H+ [cytosol] + Potassium [cytosol] | several | - | k141_109_59 or k141_12_19 or k141_12_31 or k141_176_44 | -
Nickle (Ni+2) ABC transporter (periplasm) | ATP [cytosol] + H2O [cytosol] + Nickel [cytosol] → ADP [cytosol] + H+ [cytosol] + Nickel [periplasm] + Phosphate [cytosol] | several | 3.6.3.24 | k141_172_57 | -
Nickel (+2) transport in via permease (no H+) | Nickel [periplasm] → Nickel [cytosol] | several | - | k141_131_19 | -
Nickel transport via ABC system (uptake, periplasm) | ATP [cytosol] + H2O [cytosol] + Nickel [periplasm] → ADP [cytosol] + H+ [cytosol] + Nickel [cytosol] + Phosphate [cytosol] | several | 3.6.3.24 | k141_118_32 or k141_180_71 or k141_18_5 or k141_93_52 | -
Zinc (Zn+2) ABC transporter, efflux (periplasm) | ATP [cytosol] + H2O [cytosol] + Zinc [cytosol] → ADP [cytosol] + H+ [cytosol] + Phosphate [cytosol] + Zinc [periplasm] | several | 3.6.3.5 | k141_172_57 | -
Zinc (Zn+2) transport via ABC system (periplasm) | ATP [cytosol] + H2O [cytosol] + Zinc [periplasm] → ADP [cytosol] + H+ [cytosol] + Phosphate [cytosol] + Zinc [cytosol] | several | 3.6.3.5 | k141_184_20 or k141_29_9 or (k141_184_20 and k141_194_50) | -

Subsystem: Inorganic Ion Transport and Metabolism